Cardiolipin Biosynthesis CL(12:0/i-12:0/a-13:0/i-13:0) (SMP0192853)

Organism: Homo sapiens
Category: Metabolite Pathway / Metabolic

Summary
Cardiolipin (CL) is an important component of the inner mitochondrial membrane where it constitutes about 20% of the total lipid composition. It is essential for the optimal function of numerous enzymes that are involved in mitochondrial energy metabolism (Wikipedia). Cardiolipin biosynthesis occurs mainly in the mitochondria, but there also exists an alternative synthesis route for CDP-diacylglycerol that takes place in the endoplasmic reticulum. This second route may supplement this pathway. All membrane-localized enzymes are coloured dark green in the image. First, dihydroxyacetone phosphate (or glycerone phosphate) from glycolysis is used by the cytosolic enzyme glycerol-3-phosphate dehydrogenase [NAD(+)] to synthesize sn-glycerol 3-phosphate. Second, the mitochondrial outer membrane enzyme glycerol-3-phosphate acyltransferase esterifies an acyl-group to the sn-1 position of sn-glycerol 3-phosphate to form 1-acyl-sn-glycerol 3-phosphate (lysophosphatidic acid or LPA). Third, the enzyme 1-acyl-sn-glycerol-3-phosphate acyltransferase converts LPA into phosphatidic acid (PA or 1,2-diacyl-sn-glycerol 3-phosphate) by esterifying an acyl-group to the sn-2 position of the glycerol backbone. PA is then transferred to the inner mitochondrial membrane to continue cardiolipin synthesis. Fourth, magnesium-dependent phosphatidate cytidylyltransferase catalyzes the conversion of PA into CDP-diacylglycerol. Fifth, CDP-diacylglycerol--glycerol-3-phosphate 3-phosphatidyltransferase synthesizes phosphatidylglycerophosphate (PGP). Sixth, phosphatidylglycerophosphatase and protein-tyrosine phosphatase dephosphorylates PGP to form phosphatidylglycerol (PG). Last, cardiolipin synthase catalyzes the synthesis of cardiolipin by transferring a phosphatidyl group from a second CDP-diacylglycerol to PG. It requires a divalent metal cation cofactor.

Reactions among these elements
1. Dihydroxyacetone phosphate + NADH => Glycerol 3-phosphate + NAD; catalyst: Glycerol-3-phosphate dehydrogenase [NAD(+)], cytoplasmic (GPD1)
2. Lauroyl-CoA + Glycerol 3-phosphate => Coenzyme A + LysoPA(12:0/0:0); catalyst: Glycerol-3-phosphate acyltransferase (GPAM), glycerol-3-phosphate acyltransferase

Proteins
Glycerol-3-phosphate dehydrogenase [NAD(+)], cytoplasmic (GPD1, P21695); 1-Acyl-sn-glycerol-3-phosphate acyltransferase epsilon (AGPAT5, Q9NUQ2); Phosphatidate cytidylyltransferase 2 (CDS2, O95674); CDP-diacylglycerol--glycerol-3-phosphate 3-phosphatidyltransferase, mitochondrial (PGS1, Q32NB8); Phosphatidylglycerophosphatase and protein-tyrosine phosphatase 1 (PTPMT1, Q8WUK0); Cardiolipin synthase (CRLS1, Q9UJA2); Glycerol-3-phosphate acyltransferase

Genes in the diagram
GPAM

Metabolites
CDP-DG(a-13:0/i-13:0); Coenzyme A; Cytidine monophosphate; Cytidine triphosphate; Dihydroxyacetone phosphate; Glycerol 3-phosphate; Hydrogen Ion; Isododecanoyl-CoA; Lauroyl-CoA; LysoPA(12:0/0:0); NAD; NADH; PG(16:0/16:0); Phosphate; Pyrophosphate; Water

References
PMID 16678169, PMID 21173190, PMID 22409430, PMID 16460752, PMID 24549054, PMID 7772607, PMID 14702039, PMID 17974005